Pathway: 2-Oxocarboxylic acid metabolism - Streptococcus parauberis
KEGG pathway stk01210
Organism: Streptococcus parauberis (Prokaryotes > Bacteria > Bacilli > Streptococcus)
Derived from the reference map by orthology, which does not show that the pathway is active here.
Class: Pathway map

[Reactions]
Pyruvate => (S)-2-Acetolactate. (S)-2-Acetolactate + CO2 <=> 2 Pyruvate (R00226, EC 2.2.1.6). Catalysed by acetolactate synthase I/II/III large subunit: alsS (STP_0965).
3-Methyl-2-oxobutanoic acid <=> L-Valine. L-Valine + 2-Oxoglutarate <=> 3-Methyl-2-oxobutanoic acid + L-Glutamate (R01214, EC 2.6.1.42). Catalysed by branched-chain amino acid aminotransferase: STP_0878.
2-Oxobutanoate => (S)-2-Aceto-2-hydroxybutanoate. Pyruvate + 2-Oxobutanoate <=> (S)-2-Aceto-2-hydroxybutanoate + CO2 (R08648, EC 2.2.1.6). Catalysed by acetolactate synthase I/II/III large subunit: alsS.
(S)-3-Methyl-2-oxopentanoic acid <=> L-Isoleucine. L-Isoleucine + 2-Oxoglutarate <=> (S)-3-Methyl-2-oxopentanoic acid + L-Glutamate (R02199, EC 2.6.1.42). Catalysed by branched-chain amino acid aminotransferase: STP_0878.
L-Aspartate => 4-Phospho-L-aspartate. ATP + L-Aspartate <=> ADP + 4-Phospho-L-aspartate (R00480, EC 2.7.2.4). Catalysed by aspartate kinase: STP_1440.
4-Phospho-L-aspartate => L-Aspartate 4-semialdehyde. L-Aspartate 4-semialdehyde + Orthophosphate + NADP+ <=> 4-Phospho-L-aspartate + NADPH + H+ (R02291, EC 1.2.1.11). Catalysed by aspartate-semialdehyde dehydrogenase: asd (STP_0775).
2-Oxoglutarate <=> L-Glutamate. L-Alanine + 2-Oxoglutarate <=> Pyruvate + L-Glutamate (R00258, EC 2.6.1.2). Catalysed by alanine-synthesizing transaminase: STP_0174.
2-Oxoglutarate => Succinyl-CoA. 2-Oxoglutarate + CoA + NAD+ <=> Succinyl-CoA + CO2 + NADH + H+ (R08549, EC 1.2.1.105). Catalysed by dihydrolipoyl dehydrogenase: STP_0765, acoL (STP_0951).
2-Oxoadipate => Glutaryl-CoA. 2-Oxoadipate + CoA + NAD+ <=> Glutaryl-CoA + CO2 + NADH + H+ (R01933, EC 1.2.1.-). Catalysed by dihydrolipoyl dehydrogenase: STP_0765, acoL.
Pyruvate => Acetyl-CoA. Pyruvate + CoA + NAD+ <=> Acetyl-CoA + CO2 + NADH + H+ (R00209, EC 1.2.1.104). Catalysed by pyruvate dehydrogenase E1 component subunit alpha: STP_0954; pyruvate dehydrogenase E1 component subunit beta: STP_0953; dihydrolipoyl dehydrogenase: STP_0765, acoL; pyruvate dehydrogenase E2 component (dihydrolipoyllysine-residue acetyltransferase): STP_0952.
(S)-2-Acetolactate => (R)-Acetoin. (S)-2-Acetolactate <=> (R)-Acetoin + CO2 (R02948, EC 4.1.1.5). Catalysed by acetolactate decarboxylase: aldB (STP_0964).
3-Methyl-2-oxobutanoic acid => 2-Methylpropanoyl-CoA. 3-Methyl-2-oxobutanoic acid + CoA + NAD+ <=> 2-Methylpropanoyl-CoA + CO2 + NADH + H+ (R01210, EC 1.2.1.25). Catalysed by dihydrolipoyl dehydrogenase: STP_0765, acoL.
2-Oxobutanoate <=> (S)-2-Aminobutanoate. (S)-2-Aminobutanoate + 2-Oxoglutarate <=> 2-Oxobutanoate + L-Glutamate (R10991, EC 2.6.1.42). Catalysed by branched-chain amino acid aminotransferase: STP_0878.
(S)-3-Methyl-2-oxopentanoic acid => (S)-2-Methylbutanoyl-CoA. (S)-3-Methyl-2-oxopentanoic acid + CoA + NAD+ <=> (S)-2-Methylbutanoyl-CoA + CO2 + NADH + H+ (R03171, EC 1.2.1.25). Catalysed by dihydrolipoyl dehydrogenase: STP_0765, acoL.
4-Methyl-2-oxopentanoate <=> L-Leucine. L-Leucine + 2-Oxoglutarate <=> 4-Methyl-2-oxopentanoate + L-Glutamate (R01090, EC 2.6.1.42). Catalysed by branched-chain amino acid aminotransferase: STP_0878.
4-Methyl-2-oxopentanoate => 3-Methylbutanoyl-CoA. 4-Methyl-2-oxopentanoate + CoA + NAD+ <=> 3-Methylbutanoyl-CoA + CO2 + NADH + H+ (R01651, EC 1.2.1.25). Catalysed by dihydrolipoyl dehydrogenase: STP_0765, acoL.
Links 2-Oxo-5-methylthiopentanoic acid and Homomethionine. 2-Oxo-5-methylthiopentanoic acid + L-Amino acid <=> Homomethionine + 2-Oxo acid (R08622, EC 2.6.1.-). Catalysed by branched-chain amino acid aminotransferase: STP_0878.
Links 2-Oxo-6-methylthiohexanoic acid and Dihomomethionine. 2-Oxo-6-methylthiohexanoic acid + L-Amino acid <=> Dihomomethionine + 2-Oxo acid (R08626, EC 2.6.1.-). Catalysed by branched-chain amino acid aminotransferase: STP_0878.

[Modules complete in this genome]
Pyruvate oxidation, pyruvate => acetyl-CoA (M00307)
